One subsystem of workspaceFinalTests12thSep (franciscozorrilla/Chalmers-iGEM2018), a genome-scale metabolic model of an organism or community that the file does not name: 3 reactions and 7 genes.

1. enolase, EC 4.2.1.11
   2-phospho-D-glyceric acid <-> H2O + phosphoenolpyruvate  (system)
   Genes: KQC40366.1 or KQC40794.1 or KQC42074.1 or KQC43404.1 or KQC43652.1
   Note: Reaction included by getModelFromHomology

2. phosphofructokinase, EC 2.7.1.11
   ATP + D-fructose 6-phosphate -> ADP + D-fructose 1,6-bisphosphate + H+  (system)
   Genes: (KQC43665.1 and KQC41955.1) or KQC41955.1 or KQC43665.1
   Note: Reaction included by getModelFromHomology

3. phosphofructokinase (s7p), EC 2.7.1.11
   ATP + sedoheptulose 7-phosphate -> ADP + H+ + sedoheptulose 1,7-bisphosphate  (system)
   Genes: (KQC43665.1 and KQC41955.1) or KQC41955.1 or KQC43665.1
   Note: Reaction included by getModelFromHomology

Subsystem: RNA degradation